Tyrosine, Tryptophan, and Phenylalanine Metabolism in an organism or community that the file does not name
Subsystem of ModelinRefCondition_adocbl_c (bgoli/cbmpy-dev), a genome-scale metabolic model of an organism or community that the file does not name. It holds 19 reactions.
The model file names no subsystems; reactions are grouped by the subsystem or pathway that their identifiers have in BiGG, VMH, KEGG or MetaCyc, so a group may be only a fragment of its pathway.

reaction | equation | compartment | EC | gene rule | PMID
tyrosine transaminase | 2-Oxoglutarate + L-Tyrosine <-> 3-(4-Hydroxyphenyl)pyruvate + L-Glutamate | cytosol | 2.6.1.1, 2.6.1.5, 2.6.1.57 | - | -
phenylalanine transaminase | 2-Oxoglutarate + L-Phenylalanine <-> L-Glutamate + Phenylpyruvate | cytosol | 2.6.1.1, 2.6.1.5, 2.6.1.57 | - | -
shikimate kinase | ATP + Shikimate -> ADP + H+ + Shikimate 5-phosphate | cytosol | 2.7.1.71 | - | -
chorismate synthase | 5-O-(1-Carboxyvinyl)-3-phosphoshikimate -> Phosphate + chorismate | cytosol | 4.2.3.5 | - | -
anthranilate synthase | L-Glutamine + chorismate -> H+ + L-Glutamate + Pyruvate + Anthranilate | cytosol | 4.1.3.27 | - | -
anthranilate phosphoribosyltransferase | 5-Phospho-alpha-D-ribose 1-diphosphate + Anthranilate -> Diphosphate + N-(5-Phospho-D-ribosyl)anthranilate | cytosol | 2.4.2.18 | - | -
phosphoribosylanthranilate isomerase (irreversible) | N-(5-Phospho-D-ribosyl)anthranilate -> 1-(2-Carboxyphenylamino)-1-deoxy-D-ribulose 5-phosphate | cytosol | 5.3.1.24 | - | -
indole-3-glycerol-phosphate synthase | H+ + 1-(2-Carboxyphenylamino)-1-deoxy-D-ribulose 5-phosphate -> CO2 + H2O + C'-(3-Indolyl)-glycerol 3-phosphate | cytosol | 4.1.1.48 | - | -
Tryptophan synthase (indoleglycerol phosphate) | C'-(3-Indolyl)-glycerol 3-phosphate -> Glyceraldehyde 3-phosphate + Indole | cytosol | 4.1.2.8, 4.2.1.20 | - | -
Tryptophan synthase (indole) | Indole + L-Serine <-> L-Tryptophan + H2O | cytosol | 4.2.1.122, 4.2.1.20 | - | -
tryptophan synthase (indoleglycerol phosphate) | L-Serine + C'-(3-Indolyl)-glycerol 3-phosphate -> H2O + Glyceraldehyde 3-phosphate + L-Tryptophan | cytosol | 4.2.1.20 | - | -
chorismate mutase | chorismate -> Prephenate | cytosol | 5.4.99.5 | - | -
prephenate dehydratase | H+ + Prephenate -> CO2 + H2O + Phenylpyruvate | cytosol | 4.2.1.51, 4.2.1.91 | - | -
prephenate dehydrogenase | Nicotinamide adenine dinucleotide + Prephenate -> Nicotinamide adenine dinucleotide - reduced + 3-(4-Hydroxyphenyl)pyruvate + CO2 | cytosol | 1.3.1.12 | - | -
amidase | H2O + Indole-3-acetamide -> Ammonium + Indole-3-acetate | cytosol | 3.5.1.4 | - | -
amidase | H2O + 2-Phenylacetamide -> Ammonium + Phenylacetic acid | cytosol | 3.5.1.11, 3.5.1.4 | - | -
3-deoxy-D-arabino-heptulosonate 7-phosphate synthetase | H2O + D-Erythrose 4-phosphate + Phosphoenolpyruvate -> Phosphate + 2-Dehydro-3-deoxy-D-arabino-heptonate 7-phosphate | cytosol | 2.5.1.54 | - | -
3-dehydroquinate synthase | 2-Dehydro-3-deoxy-D-arabino-heptonate 7-phosphate -> Phosphate + 3-Dehydroquinate | cytosol | 4.2.3.4 | - | -
3-dehydroquinate dehydratase, irreversible | 3-Dehydroquinate -> H2O + 3-Dehydroshikimate | cytosol | 4.2.1.10 | - | -